A KEGG organism pathway
Organism: Francisella hispaniensis 3523 (Prokaryotes > Bacteria > other Gammaproteobacteria > Francisella) (part 4 of 5)
Derived from the reference map by orthology, which does not show that the pathway is active here.

Further reactions:
* Guanosine <=> alpha-D-Ribose 1-phosphate. Guanosine + Orthophosphate <=> Guanine + alpha-D-Ribose 1-phosphate (R02147, EC 2.4.2.1). Catalysed by purine-nucleoside phosphorylase: FN3523_0618; purine-nucleoside/S-methyl-5'-thioadenosine phosphorylase / adenosine deaminase: FN3523_0799.
* 1-Deoxy-D-xylulose 5-phosphate + Iminoglycine + Thiocarboxy-[sulfur-carrier protein] <=> 2-[(2R,5Z)-2-Carboxy-4-methylthiazol-5(2H)-ylidene]ethyl phosphate. 1-Deoxy-D-xylulose 5-phosphate + Iminoglycine + Thiocarboxy-[sulfur-carrier protein] <=> 2-[(2R,5Z)-2-Carboxy-4-methylthiazol-5(2H)-ylidene]ethyl phosphate + Sulfur-carrier protein + 2 H2O (R10247, EC 2.8.1.10). Catalysed by thiazole synthase: FN3523_1214.
* Demethylmenaquinol <=> Menaquinol. Demethylmenaquinol + S-Adenosyl-L-methionine <=> Menaquinol + S-Adenosyl-L-homocysteine (R09736, EC 2.1.1.163). Catalysed by demethylmenaquinone methyltransferase / 2-methoxy-6-polyprenyl-1,4-benzoquinol methylase: FN3523_0420.
* UDP-glucose <=> UDP-glucuronate. UDP-glucose + H2O + 2 NAD+ <=> UDP-glucuronate + 2 NADH + 2 H+ (R00286, EC 1.1.1.22). Catalysed by UDPglucose 6-dehydrogenase: FN3523_1285, FN3523_1486.
* 3-Oxoadipyl-CoA <=> Succinyl-CoA. Succinyl-CoA + Acetyl-CoA <=> CoA + 3-Oxoadipyl-CoA (R00829, EC 2.3.1.16). Catalysed by acetyl-CoA acyltransferase: FN3523_1505.
* Coproporphyrin III <=> Fe-coproporphyrin III. Fe-coproporphyrin III + 2 H+ <=> Coproporphyrin III + Fe2+ (R11329, EC 4.99.1.9). Catalysed by protoporphyrin/coproporphyrin ferrochelatase: FN3523_0749.
* Glycine <=> Iminoglycine. Glycine + Oxygen <=> Iminoglycine + Hydrogen peroxide (R07463, EC 1.4.3.19). Catalysed by glycine oxidase: FN3523_1216.
* (Z)-But-2-ene-1,2,3-tricarboxylate <=> (2S,3R)-3-Hydroxybutane-1,2,3-tricarboxylate. (2S,3R)-3-Hydroxybutane-1,2,3-tricarboxylate <=> (Z)-But-2-ene-1,2,3-tricarboxylate + H2O (R04425, EC 4.2.1.99). Catalysed by aconitate hydratase A / 2-methylisocitrate dehydratase: FN3523_1684.
* L-Leucine <=> 4-Methyl-2-oxopentanoate. L-Leucine + 2-Oxoglutarate <=> 4-Methyl-2-oxopentanoate + L-Glutamate (R01090, EC 2.6.1.42). Catalysed by branched-chain amino acid aminotransferase: FN3523_0042.
* Oxaloacetate <=> L-Aspartate. L-Aspartate + 2-Oxoglutarate <=> Oxaloacetate + L-Glutamate (R00355, EC 2.6.1.1). Catalysed by aspartate aminotransferase: FN3523_0375, FN3523_1181, FN3523_1792.
* Anthraniloyl-CoA <=> 2-Methylquinolin-4-ol. Anthraniloyl-CoA + 2 Malonyl-CoA <=> 2-Methylquinolin-4-ol + 3 CO2 + 3 CoA (R12049, EC 2.3.1.-). Catalysed by acyl carrier protein: FN3523_1404.
* Indoleglycerol phosphate <=> Indole. Indoleglycerol phosphate <=> Indole + D-Glyceraldehyde 3-phosphate (R02340, EC 4.2.1.20). Catalysed by tryptophan synthase alpha chain: FN3523_1809; tryptophan synthase beta chain: FN3523_1808.
* Acetate <=> Acetyl-CoA. ATP + Acetate + CoA <=> AMP + Diphosphate + Acetyl-CoA (R00235, EC 6.2.1.1). Catalysed by acetyl-CoA synthetase: FN3523_0735.
* 2-Oxo-3-hydroxy-4-phosphobutanoate <=> O-Phospho-4-hydroxy-L-threonine. O-Phospho-4-hydroxy-L-threonine + 2-Oxoglutarate <=> 2-Oxo-3-hydroxy-4-phosphobutanoate + L-Glutamate (R05085, EC 2.6.1.52). Catalysed by phosphoserine aminotransferase: FN3523_1060.
* L-Lysine <=> Cadaverine. L-Lysine <=> Cadaverine + CO2 (R00462, EC 4.1.1.18). Catalysed by lysine decarboxylase: FN3523_0462.
* Adenosine <=> Inosine. Adenosine + H2O <=> Inosine + Ammonia (R01560, EC 3.5.4.4). Catalysed by purine-nucleoside/S-methyl-5'-thioadenosine phosphorylase / adenosine deaminase: FN3523_0799.
* Inosine <=> Hypoxanthine. Inosine + Orthophosphate <=> Hypoxanthine + alpha-D-Ribose 1-phosphate (R01863, EC 2.4.2.1). Catalysed by purine-nucleoside phosphorylase: FN3523_0618; purine-nucleoside/S-methyl-5'-thioadenosine phosphorylase / adenosine deaminase: FN3523_0799.
* UDP-N-acetyl-alpha-D-glucosamine <=> UDP-2-acetamido-4-dehydro-2,6-dideoxyglucose. UDP-N-acetyl-alpha-D-glucosamine <=> UDP-2-acetamido-4-dehydro-2,6-dideoxyglucose + H2O (R10266, EC 4.2.1.135). Catalysed by UDP-N-acetylglucosamine 4,6-dehydratase: FN3523_1497.
* S-Adenosyl-L-homocysteine <=> S-Ribosyl-L-homocysteine. S-Adenosyl-L-homocysteine + H2O <=> S-Ribosyl-L-homocysteine + Adenine (R00194, EC 3.2.2.9). Catalysed by adenosylhomocysteine/aminodeoxyfutalosine nucleosidase: FN3523_0448.
* (2R)-3-Sulfolactate <=> 3-Sulfopyruvate. (2R)-3-Sulfolactate + NAD+ <=> 3-Sulfopyruvate + NADH + H+ (R07136, EC 1.1.1.37). Catalysed by malate dehydrogenase: FN3523_1085.
* Sedoheptulose 7-phosphate <=> D-glycero-beta-D-manno-Heptose 7-phosphate (R05645, EC 5.3.1.28). Catalysed by D-sedoheptulose 7-phosphate isomerase: FN3523_0087.
* D-Galacturonate <=> D-Tagaturonate (R01983, EC 5.3.1.12). Catalysed by glucuronate isomerase: FN3523_0894.
* Acetoacetate <=> (R)-3-Hydroxybutanoate. (R)-3-Hydroxybutanoate + NAD+ <=> Acetoacetate + NADH + H+ (R01361, EC 1.1.1.30). Catalysed by 3-hydroxybutyrate dehydrogenase: FN3523_0978.
* Acetoacetate <=> Acetone. Acetoacetate <=> Acetone + CO2 (R01366, EC 4.1.1.4). Catalysed by acetoacetate decarboxylase: FN3523_0977.
* 6-Amino-6-deoxyfutalosine <=> Dehypoxanthine futalosine. 6-Amino-6-deoxyfutalosine + H2O <=> Dehypoxanthine futalosine + Adenine (R10668, EC 3.2.2.30). Catalysed by adenosylhomocysteine/aminodeoxyfutalosine nucleosidase: FN3523_0448.
* L-Serine <=> Pyruvate. L-Serine <=> Pyruvate + Ammonia (R00220, EC 4.3.1.17). Catalysed by L-serine dehydratase: FN3523_1129.
* 8-Amino-7-(carboxyamino)nonanoate <=> Dethiobiotin. 8-Amino-7-(carboxyamino)nonanoate + ATP <=> Dethiobiotin + ADP + Orthophosphate (R12934, EC 6.3.3.3). Catalysed by dethiobiotin synthetase: FN3523_0973.
* 1D-myo-Inositol 3-phosphate <=> myo-Inositol. 1D-myo-Inositol 3-phosphate + H2O <=> myo-Inositol + Orthophosphate (R01187, EC 3.1.3.25). Catalysed by myo-inositol-1(or 4)-monophosphatase: FN3523_1410.
* (S)-1-Pyrroline-5-carboxylate <=> L-Proline. L-Proline + NADP+ <=> (S)-1-Pyrroline-5-carboxylate + NADPH + H+ (R01251, EC 1.5.1.2). Catalysed by pyrroline-5-carboxylate reductase: FN3523_1534.
* Sulfate <=> Adenylyl sulfate. ATP + Sulfate <=> Diphosphate + Adenylyl sulfate (R00529, EC 2.7.7.4). Catalysed by sulfate adenylyltransferase subunit 1: FN3523_0850; sulfate adenylyltransferase subunit 2: FN3523_0848.
* Adenylyl sulfate <=> 3'-Phosphoadenylyl sulfate. ATP + Adenylyl sulfate <=> ADP + 3'-Phosphoadenylyl sulfate (R00509, EC 2.7.1.25). Catalysed by adenylylsulfate kinase: FN3523_0851.
* 1-Acyl-sn-glycerol 3-phosphate <=> Phosphatidate. Phosphatidate + CoA <=> 1-Acyl-sn-glycerol 3-phosphate + Acyl-CoA (R02241, EC 2.3.1.51). Catalysed by 1-acyl-sn-glycerol-3-phosphate acyltransferase: FN3523_1819, FN3523_1820.
* (S)-1-Pyrroline-5-carboxylate <=> L-Proline. L-Proline + NAD+ <=> (S)-1-Pyrroline-5-carboxylate + NADH + H+ (R01248, EC 1.5.1.2). Catalysed by pyrroline-5-carboxylate reductase: FN3523_1534.
* Sedoheptulose 7-phosphate <=> D-glycero-alpha-D-manno-Heptose 7-phosphate (R09769, EC 5.3.1.28). Catalysed by D-sedoheptulose 7-phosphate isomerase: FN3523_0087.
* 1,6-Anhydro-N-acetyl-beta-muramate <=> N-Acetylmuramic acid 6-phosphate. ATP + 1,6-Anhydro-N-acetyl-beta-muramate + H2O <=> ADP + N-Acetylmuramic acid 6-phosphate (R12755, EC 2.7.1.170). Catalysed by anhydro-N-acetylmuramic acid kinase: FN3523_1390.
* Fe-coproporphyrin III <=> Heme. Fe-coproporphyrin III + 2 S-Adenosyl-L-methionine <=> Heme + 2 CO2 + 2 5'-Deoxyadenosine + 2 L-Methionine (R12002, EC 1.3.98.6). Catalysed by AdoMet-dependent heme synthase: FN3523_1115.
* L-Arogenate <=> L-Phenylalanine. L-Arogenate <=> L-Phenylalanine + H2O + CO2 (R00691, EC 4.2.1.51, 4.2.1.91). Catalysed by cyclohexadienyl dehydratase: FN3523_0175; prephenate dehydratase: FN3523_1131.
* myo-Inositol <=> D-Glucuronate. myo-Inositol + Oxygen <=> D-Glucuronate + H2O (R01184, EC 1.13.99.1). Catalysed by inositol oxygenase: FN3523_0892.
* Hexadecanoic acid <=> Palmitoyl-CoA. ATP + Hexadecanoic acid + CoA <=> AMP + Palmitoyl-CoA + Diphosphate (R01280, EC 6.2.1.3). Catalysed by long-chain-fatty-acid---CoA ligase: FN3523_1343, FN3523_1502.
* Ubiquinone + NADH + H+ => Ubiquinol + NAD+. Ubiquinone + NADH + H+ + 4 H+ <=> Ubiquinol + NAD+ + 4 H+ (R11945, EC 7.1.1.2). Catalysed by NADH-quinone oxidoreductase subunit A: FN3523_1747; NADH-quinone oxidoreductase subunit B: FN3523_1746; NADH-quinone oxidoreductase subunit C: FN3523_1745; NADH-quinone oxidoreductase subunit D: FN3523_1744; NADH-quinone oxidoreductase subunit E: FN3523_1743; NADH-quinone oxidoreductase subunit F: FN3523_1742; NADH-quinone oxidoreductase subunit G: FN3523_1741; NADH-quinone oxidoreductase subunit H: FN3523_1740; NADH-quinone oxidoreductase subunit I: FN3523_1739; NADH-quinone oxidoreductase subunit J: FN3523_1738; NADH-quinone oxidoreductase subunit K: FN3523_1737; NADH-quinone oxidoreductase subunit L: FN3523_1736; NADH-quinone oxidoreductase subunit M: FN3523_1735; NADH-quinone oxidoreductase subunit N: FN3523_1734.
* D-Ribose 5-phosphate <=> 5-Phospho-alpha-D-ribose 1-diphosphate. ATP + D-Ribose 5-phosphate <=> AMP + 5-Phospho-alpha-D-ribose 1-diphosphate (R01049, EC 2.7.6.1). Catalysed by ribose-phosphate pyrophosphokinase: FN3523_0663.
* D-Ribose 5-phosphate + D-Glyceraldehyde 3-phosphate + L-Glutamine <=> Pyridoxal phosphate. D-Ribose 5-phosphate + D-Glyceraldehyde 3-phosphate + L-Glutamine <=> Pyridoxal phosphate + L-Glutamate + 3 H2O + Orthophosphate (R10089, EC 4.3.3.6). Catalysed by pyridoxal 5'-phosphate synthase pdxS subunit: FN3523_0541; pyridoxal 5'-phosphate synthase pdxT subunit: FN3523_0542.
* 2-Oxoadipate <=> Glutaryl-CoA. 2-Oxoadipate + CoA + NAD+ <=> Glutaryl-CoA + CO2 + NADH + H+ (R01933, EC 1.2.1.-). Catalysed by dihydrolipoyl dehydrogenase: FN3523_1553; 2-oxoglutarate dehydrogenase E2 component (dihydrolipoamide succinyltransferase): FN3523_1693.
* Malonyl-[acyl-carrier protein] + Hexadecanoyl-[acp] <=> 3-Oxostearoyl-[acp]. Hexadecanoyl-[acp] + Malonyl-[acyl-carrier protein] <=> 3-Oxostearoyl-[acp] + Acyl-carrier protein + CO2 (R07762, EC 2.3.1.179). Catalysed by 3-oxoacyl-[acyl-carrier-protein] synthase II: FN3523_1405.
* 3-Oxostearoyl-[acp] <=> (3R)-3-Hydroxyoctadecanoyl-[acyl-carrier protein]. 3-Oxostearoyl-[acp] + NADPH + H+ <=> (3R)-3-Hydroxyoctadecanoyl-[acyl-carrier protein] + NADP+ (R07763, EC 1.1.1.100). Catalysed by 3-oxoacyl-[acyl-carrier protein] reductase: FN3523_1403.
* (3R)-3-Hydroxyoctadecanoyl-[acyl-carrier protein] <=> (2E)-Octadecenoyl-[acp]. (3R)-3-Hydroxyoctadecanoyl-[acyl-carrier protein] <=> (2E)-Octadecenoyl-[acp] + H2O (R07764, EC 2.3.1.-, 4.2.1.-). Catalysed by 3-hydroxyacyl-[acyl-carrier-protein] dehydratase: FN3523_1545.
* (2E)-Octadecenoyl-[acp] <=> Octadecanoyl-[acyl-carrier protein]. (2E)-Octadecenoyl-[acp] + NADH + H+ <=> Octadecanoyl-[acyl-carrier protein] + NAD+ (R07765, EC 1.3.1.9). Catalysed by enoyl-[acyl-carrier protein] reductase I: FN3523_1294.
* Octanoic acid <=> [Lipoyl-carrier protein E2]-N6-octanoyl-L-lysine. ATP + Octanoic acid + Lipoyl-carrier protein E2 <=> [Lipoyl-carrier protein E2]-N6-octanoyl-L-lysine + AMP + Diphosphate (R12429, EC 6.3.1.20). Catalysed by lipoate---protein ligase: FN3523_0678.
* Retinol <=> Retinal. Retinol + NAD+ <=> Retinal + NADH + H+ (R02124, EC 1.1.1.1). Catalysed by S-(hydroxymethyl)glutathione dehydrogenase / alcohol dehydrogenase: FN3523_0374.
* CoA <=> Acyl-carrier protein. CoA + Apo-[acyl-carrier protein] <=> Adenosine 3',5'-bisphosphate + Acyl-carrier protein (R01625, EC 2.7.8.-). Catalysed by 4'-phosphopantetheinyl transferase: FN3523_1774.
* Propanoyl-CoA <=> Propanoyl phosphate. Propanoyl-CoA + Orthophosphate <=> Propanoyl phosphate + CoA (R00921, EC 2.3.1.8). Catalysed by phosphate acetyltransferase: FN3523_0111.
* Propanoyl-CoA <=> 2-Methylacetoacetyl-CoA. Propanoyl-CoA + Acetyl-CoA <=> CoA + 2-Methylacetoacetyl-CoA (R00927, EC 2.3.1.16). Catalysed by acetyl-CoA acyltransferase: FN3523_1505.
* L-Glutamate <=> L-Glutamine. L-Glutamine + H2O <=> L-Glutamate + Ammonia (R00256, EC 3.5.1.2, 6.3.5.5). Catalysed by glutaminase: FN3523_0156; carbamoyl-phosphate synthase large subunit: FN3523_0021; carbamoyl-phosphate synthase small subunit: FN3523_0022.
* 2-Oxoglutaramate <=> 2-Oxoglutarate. 2-Oxoglutaramate + H2O <=> 2-Oxoglutarate + Ammonia (R00269, EC 3.5.1.3). Catalysed by omega-amidase: FN3523_1442, FN3523_1457.
* L-Glutamate <=> D-Glutamate (R00260, EC 5.1.1.3). Catalysed by glutamate racemase: FN3523_1218.
* L-Glutamate <=> (S)-1-Pyrroline-5-carboxylate. (S)-1-Pyrroline-5-carboxylate + NAD+ + 2 H2O <=> L-Glutamate + NADH + H+ (R00707, EC 1.2.1.88). Catalysed by RHH-type transcriptional regulator, proline utilization regulon repressor / proline dehydrogenase / delta 1-pyrroline-5-carboxylate dehydrogenase: FN3523_1166.
* (4R)-4-Hydroxy-2-oxoglutarate <=> L-erythro-4-Hydroxyglutamate. L-erythro-4-Hydroxyglutamate + 2-Oxoglutarate <=> (4R)-4-Hydroxy-2-oxoglutarate + L-Glutamate (R05052, EC 2.6.1.1). Catalysed by aspartate aminotransferase: FN3523_0375, FN3523_1181, FN3523_1792.
* L-erythro-4-Hydroxyglutamate <=> L-1-Pyrroline-3-hydroxy-5-carboxylate. L-1-Pyrroline-3-hydroxy-5-carboxylate + NAD+ + 2 H2O <=> L-erythro-4-Hydroxyglutamate + NADH + H+ (R04444, EC 1.2.1.88). Catalysed by RHH-type transcriptional regulator, proline utilization regulon repressor / proline dehydrogenase / delta 1-pyrroline-5-carboxylate dehydrogenase: FN3523_1166.
* L-erythro-4-Hydroxyglutamate <=> L-1-Pyrroline-3-hydroxy-5-carboxylate. L-1-Pyrroline-3-hydroxy-5-carboxylate + NADP+ + 2 H2O <=> L-erythro-4-Hydroxyglutamate + NADPH + H+ (R04445, EC 1.2.1.88). Catalysed by RHH-type transcriptional regulator, proline utilization regulon repressor / proline dehydrogenase / delta 1-pyrroline-5-carboxylate dehydrogenase: FN3523_1166.
* L-erythro-4-Hydroxyglutamate <=> L-4-Hydroxyglutamate semialdehyde. L-erythro-4-Hydroxyglutamate + NADH + H+ <=> L-4-Hydroxyglutamate semialdehyde + NAD+ + H2O (R05051, EC 1.2.1.88). Catalysed by RHH-type transcriptional regulator, proline utilization regulon repressor / proline dehydrogenase / delta 1-pyrroline-5-carboxylate dehydrogenase: FN3523_1166.
* Pyridoxine <=> Pyridoxine phosphate. ATP + Pyridoxine <=> ADP + Pyridoxine phosphate (R01909, EC 2.7.1.35). Catalysed by pyridoxine kinase: FN3523_0188.
* Glycine <=> L-2-Amino-3-oxobutanoic acid. Acetyl-CoA + Glycine <=> CoA + L-2-Amino-3-oxobutanoic acid (R00371, EC 2.3.1.29). Catalysed by glycine C-acetyltransferase: FN3523_0571.
* L-Threonine <=> L-2-Amino-3-oxobutanoic acid. L-Threonine + NAD+ <=> L-2-Amino-3-oxobutanoic acid + NADH + H+ (R01465, EC 1.1.1.103). Catalysed by threonine 3-dehydrogenase: FN3523_0570.
* L-Aspartate <=> N-Acetyl-L-aspartate. N-Acetyl-L-aspartate + H2O <=> Acetate + L-Aspartate (R00488, EC 3.5.1.15). Catalysed by aspartoacylase: FN3523_1806.
* Acetate <=> Acetyl adenylate. ATP + Acetate <=> Diphosphate + Acetyl adenylate (R00316, EC 6.2.1.1). Catalysed by acetyl-CoA synthetase: FN3523_0735.
* Acetyl adenylate <=> Acetyl-CoA. Acetyl adenylate + CoA <=> AMP + Acetyl-CoA (R00236, EC 6.2.1.1). Catalysed by acetyl-CoA synthetase: FN3523_0735.
* Pyruvate <=> Acetyl-CoA. Pyruvate + CoA + NAD+ <=> Acetyl-CoA + CO2 + NADH + H+ (R00209, EC 1.2.1.104). Catalysed by pyruvate dehydrogenase E1 component: FN3523_1555; dihydrolipoyl dehydrogenase: FN3523_1553; pyruvate dehydrogenase E2 component (dihydrolipoyllysine-residue acetyltransferase): FN3523_1554.
* Pyruvate <=> (R)-Lactate. (R)-Lactate + Acceptor <=> Pyruvate + Reduced acceptor (R00297, EC 1.1.99.6). Catalysed by D-lactate dehydrogenase: FN3523_1178.
* Pyruvate <=> (R)-Lactate. (R)-Lactate + NAD+ <=> Pyruvate + NADH + H+ (R00704, EC 1.1.1.28). Catalysed by D-lactate dehydrogenase: FN3523_1829.
* L-Cysteate <=> 3-Sulfopyruvate. L-Cysteate + 2-Oxoglutarate <=> 3-Sulfopyruvate + L-Glutamate (R02433, EC 2.6.1.1). Catalysed by aspartate aminotransferase: FN3523_0375, FN3523_1181, FN3523_1792.
* D-Alanine <=> D-Alanyl-D-alanine. ATP + 2 D-Alanine <=> ADP + Orthophosphate + D-Alanyl-D-alanine (R01150, EC 6.3.2.4). Catalysed by D-alanine-D-alanine ligase: FN3523_0146.
* Pyruvate <=> Mercaptopyruvate. Mercaptopyruvate + Thioredoxin <=> Hydrogen sulfide + Pyruvate + Thioredoxin disulfide (R03105, EC 2.8.1.2). Catalysed by thiosulfate/3-mercaptopyruvate sulfurtransferase: FN3523_0104.
* 3-Sulfinylpyruvate <=> 3-Sulfino-L-alanine. 3-Sulfino-L-alanine + 2-Oxoglutarate <=> 3-Sulfinylpyruvate + L-Glutamate (R02619, EC 2.6.1.1). Catalysed by aspartate aminotransferase: FN3523_0375, FN3523_1181, FN3523_1792.
* 3-Sulfino-L-alanine <=> Sulfur dioxide. 3-Sulfino-L-alanine <=> L-Alanine + Sulfur dioxide (R00863, EC 4.1.1.12). Catalysed by aspartate 4-decarboxylase: FN3523_0319.
* L-Cysteine + [Enzyme]-cysteine <=> [Enzyme]-S-sulfanylcysteine. [Enzyme]-cysteine + L-Cysteine <=> [Enzyme]-S-sulfanylcysteine + L-Alanine (R07460, EC 2.8.1.7). Catalysed by cysteine desulfurase: FN3523_1313.
* 3-Sulfino-L-alanine <=> Hypotaurine. 3-Sulfino-L-alanine <=> Hypotaurine + CO2 (R02466, EC 4.1.1.15). Catalysed by glutamate decarboxylase: FN3523_1773.
* Taurine <=> L-Cysteate. L-Cysteate <=> Taurine + CO2 (R01682, EC 4.1.1.15). Catalysed by glutamate decarboxylase: FN3523_1773.
* Mercaptopyruvate <=> L-Cysteine. L-Cysteine + 2-Oxoglutarate <=> Mercaptopyruvate + Glutamate (R00896, EC 2.6.1.1). Catalysed by aspartate aminotransferase: FN3523_0375, FN3523_1181, FN3523_1792.
* Phosphoenolpyruvate <=> Pyruvate. Nucleoside triphosphate + Pyruvate <=> NDP + Phosphoenolpyruvate (R02320, EC 2.7.1.40). Catalysed by pyruvate kinase: FN3523_1394.
* Oxaloacetate <=> L-Aspartate. L-Aspartate + H2O + Oxygen <=> Oxaloacetate + Ammonia + Hydrogen peroxide (R00357, EC 1.4.3.16). Catalysed by L-aspartate oxidase: FN3523_0645.
* 2-Oxoglutarate <=> Succinyl-CoA. 2-Oxoglutarate + CoA + NAD+ <=> Succinyl-CoA + CO2 + NADH + H+ (R08549, EC 1.2.1.105). Catalysed by 2-oxoglutarate dehydrogenase E1 component: FN3523_1694; dihydrolipoyl dehydrogenase: FN3523_1553; 2-oxoglutarate dehydrogenase E2 component (dihydrolipoamide succinyltransferase): FN3523_1693.
* D-Glutamate <=> D-Glutamine. D-Glutamine + H2O <=> D-Glutamate + Ammonia (R01579, EC 3.5.1.2). Catalysed by glutaminase: FN3523_0156.
* (S)-3-Hydroxyisobutyrate <=> (S)-Methylmalonate semialdehyde. (S)-3-Hydroxyisobutyrate + NAD+ <=> (S)-Methylmalonate semialdehyde + NADH + H+ (R05066, EC 1.1.1.31). Catalysed by 3-hydroxyisobutyrate dehydrogenase: FN3523_0019.
* L-Phenylalanine <=> 2-Phenylacetamide. L-Phenylalanine + Oxygen <=> 2-Phenylacetamide + CO2 (R00698, EC 1.11.1.21). Catalysed by catalase-peroxidase: FN3523_0578.
* 4-Coumaryl alcohol <=> p-Hydroxyphenyl lignin (R04007, EC 1.11.1.21). Catalysed by catalase-peroxidase: FN3523_0578.
* Coniferyl alcohol <=> Guaiacyl lignin (R02596, EC 1.11.1.21). Catalysed by catalase-peroxidase: FN3523_0578.
* Sinapyl alcohol <=> Syringyl lignin (R03919, EC 1.11.1.21). Catalysed by catalase-peroxidase: FN3523_0578.
* Itaconate <=> Itaconyl-CoA. ATP + Itaconate + CoA <=> ADP + Orthophosphate + Itaconyl-CoA (R02404, EC 6.2.1.5). Catalysed by succinyl-CoA synthetase alpha subunit: FN3523_0534; succinyl-CoA synthetase beta subunit: FN3523_0535.
* GTP <=> Guanosine 3'-diphosphate 5'-triphosphate. ATP + GTP <=> AMP + Guanosine 3'-diphosphate 5'-triphosphate (R00429, EC 2.7.6.5). Catalysed by GTP pyrophosphokinase: FN3523_1581; GTP diphosphokinase / guanosine-3',5'-bis(diphosphate) 3'-diphosphatase: FN3523_1242.
* Guanosine 3'-diphosphate 5'-triphosphate <=> Guanosine 3',5'-bis(diphosphate). Guanosine 3'-diphosphate 5'-triphosphate + H2O <=> Guanosine 3',5'-bis(diphosphate) + Orthophosphate (R03409, EC 3.6.1.11, 3.6.1.40). Catalysed by exopolyphosphatase / guanosine-5'-triphosphate,3'-diphosphate pyrophosphatase: FN3523_1472.
* Guanosine 3',5'-bis(diphosphate) <=> GDP. Guanosine 3',5'-bis(diphosphate) + H2O <=> GDP + Diphosphate (R00336, EC 3.1.7.2). Catalysed by GTP diphosphokinase / guanosine-3',5'-bis(diphosphate) 3'-diphosphatase: FN3523_1242.
* GDP <=> GTP. GTP + Pyruvate <=> GDP + Phosphoenolpyruvate (R00430, EC 2.7.1.40). Catalysed by pyruvate kinase: FN3523_1394.
* Guanine <=> GMP. GMP + Diphosphate <=> Guanine + 5-Phospho-alpha-D-ribose 1-diphosphate (R01229, EC 2.4.2.8). Catalysed by hypoxanthine phosphoribosyltransferase: FN3523_0163.
* Xanthine <=> Xanthosine 5'-phosphate. Xanthosine 5'-phosphate + Diphosphate <=> Xanthine + 5-Phospho-alpha-D-ribose 1-diphosphate (R02142, EC 2.4.2.8). Catalysed by hypoxanthine phosphoribosyltransferase: FN3523_0163.
* Xanthosine <=> Xanthine. Xanthosine + Orthophosphate <=> Xanthine + alpha-D-Ribose 1-phosphate (R02297, EC 2.4.2.1). Catalysed by purine-nucleoside phosphorylase: FN3523_0618.
* dGTP <=> dGMP. dGTP + H2O <=> dGMP + Diphosphate (R01855, EC 3.6.1.-). Catalysed by XTP/dITP diphosphohydrolase: FN3523_1535.
* dGTP <=> Deoxyguanosine. dGTP + H2O <=> Deoxyguanosine + Triphosphate (R01856, EC 3.1.5.1). Catalysed by dGTPase: FN3523_0577.
* Deoxyguanosine <=> Guanine. Deoxyguanosine + Orthophosphate <=> Guanine + 2-Deoxy-D-ribose 1-phosphate (R01969, EC 2.4.2.1). Catalysed by purine-nucleoside phosphorylase: FN3523_0618.
* Dihydrofolate <=> Folate. Dihydrofolate + NAD+ <=> Folate + NADH + H+ (R02235, EC 1.5.1.3). Catalysed by dihydrofolate reductase: FN3523_0212.
* Folate <=> Tetrahydrofolate. Tetrahydrofolate + 2 NAD+ <=> Folate + 2 NADH + 2 H+ (R00937, EC 1.5.1.3). Catalysed by dihydrofolate reductase: FN3523_0212.
* Tetrahydrofolate <=> 10-Formyltetrahydrofolate. 10-Formyltetrahydrofolate + H2O <=> Formate + Tetrahydrofolate (R00944, EC 3.5.1.10). Catalysed by formyltetrahydrofolate deformylase: FN3523_0574.
* Folinic acid <=> 5,10-Methenyltetrahydrofolate. ATP + Folinic acid + H+ <=> ADP + Orthophosphate + 5,10-Methenyltetrahydrofolate (R02301, EC 6.3.3.2). Catalysed by 5-formyltetrahydrofolate cyclo-ligase: FN3523_1307.
* Tetrahydrofolate <=> 10-Formyltetrahydrofolate. L-Methionyl-tRNA + 10-Formyltetrahydrofolate <=> Tetrahydrofolate + N-Formylmethionyl-tRNA (R03940, EC 2.1.2.9). Catalysed by methionyl-tRNA formyltransferase: FN3523_0982, FN3523_1482.
* Tetrahydrofolate <=> 5,10-Methenyltetrahydrofolate. 5'-Phosphoribosylglycinamide + 5,10-Methenyltetrahydrofolate + H2O <=> 5'-Phosphoribosyl-N-formylglycinamide + Tetrahydrofolate (R04326, EC 2.1.2.2). Catalysed by phosphoribosylglycinamide formyltransferase 1: FN3523_0385.
* Folate <=> Tetrahydrofolate. Tetrahydrofolate + 2 NADP+ <=> Folate + 2 NADPH + 2 H+ (R00940, EC 1.5.1.3). Catalysed by dihydrofolate reductase: FN3523_0212.
* Dihydrofolate <=> Folate. Dihydrofolate + NADP+ <=> Folate + NADPH + H+ (R02236, EC 1.5.1.3). Catalysed by dihydrofolate reductase: FN3523_0212.
* Thiosulfate <=> Sulfite. Thiosulfate + Cyanide ion <=> Sulfite + Thiocyanate (R01931, EC 2.8.1.1). Catalysed by thiosulfate/3-mercaptopyruvate sulfurtransferase: FN3523_0104.
* P1,P4-Bis(5'-adenosyl)tetraphosphate <=> ADP. P1,P4-Bis(5'-adenosyl)tetraphosphate + H2O <=> 2 ADP (R00125, EC 3.6.1.41). Catalysed by bis(5'-nucleosyl)-tetraphosphatase (symmetrical): FN3523_0503.
* Adenosine <=> Adenine. Adenosine + Orthophosphate <=> Adenine + alpha-D-Ribose 1-phosphate (R01561, EC 2.4.2.1). Catalysed by purine-nucleoside phosphorylase: FN3523_0618; purine-nucleoside/S-methyl-5'-thioadenosine phosphorylase / adenosine deaminase: FN3523_0799.
* AMP <=> Adenine. AMP + Diphosphate <=> Adenine + 5-Phospho-alpha-D-ribose 1-diphosphate (R00190, EC 2.4.2.7). Catalysed by adenine phosphoribosyltransferase: FN3523_1692.
* dATP <=> dADP. dATP + Pyruvate <=> dADP + Phosphoenolpyruvate (R01138, EC 2.7.1.40). Catalysed by pyruvate kinase: FN3523_1394.
* dADP <=> dAMP. ATP + dAMP <=> ADP + dADP (R01547, EC 2.7.4.3). Catalysed by adenylate kinase: FN3523_1177.
* Deoxyadenosine <=> Adenine. Deoxyadenosine + Orthophosphate <=> Adenine + 2-Deoxy-D-ribose 1-phosphate (R02557, EC 2.4.2.1). Catalysed by purine-nucleoside phosphorylase: FN3523_0618.
* 1-(5'-Phosphoribosyl)-5-amino-4-imidazolecarboxamide <=> 5-Amino-4-imidazolecarboxyamide. 1-(5'-Phosphoribosyl)-5-amino-4-imidazolecarboxamide + Diphosphate <=> 5-Amino-4-imidazolecarboxyamide + 5-Phospho-alpha-D-ribose 1-diphosphate (R04378, EC 2.4.2.7). Catalysed by adenine phosphoribosyltransferase: FN3523_1692.
* Hypoxanthine <=> Adenine. Adenine + H2O <=> Hypoxanthine + Ammonia (R01244, EC 3.5.4.2). Catalysed by adenine deaminase: FN3523_0579.
* Hypoxanthine <=> Deoxyinosine. Deoxyinosine + Orthophosphate <=> Hypoxanthine + 2-Deoxy-D-ribose 1-phosphate (R02748, EC 2.4.2.1). Catalysed by purine-nucleoside phosphorylase: FN3523_0618.
* IMP <=> Hypoxanthine. IMP + Diphosphate <=> Hypoxanthine + 5-Phospho-alpha-D-ribose 1-diphosphate (R01132, EC 2.4.2.8). Catalysed by hypoxanthine phosphoribosyltransferase: FN3523_0163.
* Dimethylallyl diphosphate <=> tRNA containing 6-isopentenyladenosine. Dimethylallyl diphosphate + tRNA adenine <=> Diphosphate + tRNA containing 6-isopentenyladenosine (R01122, EC 2.5.1.75). Catalysed by tRNA dimethylallyltransferase: FN3523_0826.
* D-Fructose <=> D-Fructose 6-phosphate. ATP + D-Fructose <=> ADP + D-Fructose 6-phosphate (R00760, EC 2.7.1.4). Catalysed by fructokinase: FN3523_0596.
* D-Fructose 1-phosphate <=> Glycerone phosphate. D-Fructose 1-phosphate <=> Glycerone phosphate + D-Glyceraldehyde (R02568, EC 4.1.2.13). Catalysed by fructose-bisphosphate aldolase, class II: FN3523_1393.
* alpha-D-Glucose <=> beta-D-Glucose (R01602, EC 5.1.3.3). Catalysed by aldose 1-epimerase: FN3523_1162.
* beta-D-Glucose <=> beta-D-Glucose 6-phosphate. ATP + beta-D-Glucose <=> ADP + beta-D-Glucose 6-phosphate (R01600, EC 2.7.1.2). Catalysed by glucokinase: FN3523_0421; glucokinase: FN3523_0562, FN3523_0563, FN3523_0975.
* Cytidine <=> Uridine. Cytidine + H2O <=> Uridine + Ammonia (R01878, EC 3.5.4.5). Catalysed by cytidine deaminase: FN3523_0600.
* CMP <=> Cytidine. ATP + Cytidine <=> ADP + CMP (R00513, EC 2.7.1.48). Catalysed by uridine kinase: FN3523_0557.
* CMP <=> Cytidine. UTP + Cytidine <=> UDP + CMP (R00516). Catalysed by uridine kinase: FN3523_0557.
* CMP <=> Cytidine. GTP + Cytidine <=> GDP + CMP (R00517, EC 2.7.1.48). Catalysed by uridine kinase: FN3523_0557.
* CMP <=> Cytidine. dATP + Cytidine <=> dADP + CMP (R01548). Catalysed by uridine kinase: FN3523_0557.
* CMP <=> Cytidine. dGTP + Cytidine <=> dGDP + CMP (R02091). Catalysed by uridine kinase: FN3523_0557.
* CMP <=> Cytidine. dCTP + Cytidine <=> dCDP + CMP (R02371). Catalysed by uridine kinase: FN3523_0557.
* CMP <=> Cytidine. dUTP + Cytidine <=> dUDP + CMP (R02372). Catalysed by uridine kinase: FN3523_0557.
* CDP <=> CMP. ATP + CMP <=> ADP + CDP (R00512, EC 2.7.4.25). Catalysed by CMP/dCMP kinase: FN3523_1061.
* dCTP <=> dUTP. dCTP + H2O <=> dUTP + Ammonia (R02325, EC 3.5.4.13). Catalysed by dCTP deaminase: FN3523_0913.
* dUDP <=> dUMP. ATP + dUMP <=> ADP + dUDP (R02098, EC 2.7.4.9). Catalysed by dTMP kinase: FN3523_1662.
* L-Serine <=> Dehydroalanine. L-Serine <=> Dehydroalanine + H2O (R00590, EC 4.3.1.17). Catalysed by L-serine dehydratase: FN3523_1129.
* L-Serine <=> L-Cysteine. L-Serine + Hydrogen sulfide <=> L-Cysteine + H2O (R00891, EC 4.2.1.22). Catalysed by cystathionine beta-synthase: FN3523_0707.
* L-Serine <=> 5,10-Methylenetetrahydromethanopterin. L-Serine + 5,6,7,8-Tetrahydromethanopterin <=> 5,10-Methylenetetrahydromethanopterin + Glycine + H2O (R09099, EC 2.1.2.1). Catalysed by glycine hydroxymethyltransferase: FN3523_1328.
* Chitin <=> N-Acetyl-D-glucosamine. Chitin + H2O <=> N-Acetyl-D-glucosamine + Chitin (R01206, EC 3.2.1.14). Catalysed by chitinase: FN3523_0572, FN3523_1814.
* Chitin <=> Chitobiose. Chitin + H2O <=> Chitobiose + Chitin (R02334, EC 3.2.1.14). Catalysed by chitinase: FN3523_0572, FN3523_1814.
* Chitobiose <=> N-Acetyl-D-glucosamine. Chitobiose + H2O <=> 2 N-Acetyl-D-glucosamine (R00022, EC 3.2.1.52). Catalysed by beta-N-acetylhexosaminidase: FN3523_0979, FN3523_1540.
* Uroporphyrinogen I <=> Coproporphyrinogen I. Uroporphyrinogen I <=> Coproporphyrinogen I + 4 CO2 (R04972, EC 4.1.1.37). Catalysed by uroporphyrinogen decarboxylase: FN3523_1731.
* Heme <=> Heme O. Heme + H2O + trans,trans-Farnesyl diphosphate <=> Heme O + Diphosphate (R07411, EC 2.5.1.141). Catalysed by heme o synthase: FN3523_0185.
* Hydroxyproline <=> L-1-Pyrroline-3-hydroxy-5-carboxylate. Hydroxyproline + NAD+ <=> L-1-Pyrroline-3-hydroxy-5-carboxylate + NADH + H+ (R03291, EC 1.5.1.2). Catalysed by pyrroline-5-carboxylate reductase: FN3523_1534.
* Hydroxyproline <=> L-1-Pyrroline-3-hydroxy-5-carboxylate. Hydroxyproline + NADP+ <=> L-1-Pyrroline-3-hydroxy-5-carboxylate + NADPH + H+ (R03293, EC 1.5.1.2). Catalysed by pyrroline-5-carboxylate reductase: FN3523_1534.
* alpha-D-Ribose 1-phosphate <=> D-Ribose 5-phosphate (R01057, EC 5.4.2.2, 5.4.2.7). Catalysed by phosphoglucomutase: FN3523_0474; phosphopentomutase: FN3523_1666.
* UMP <=> Uracil. UMP + Diphosphate <=> Uracil + 5-Phospho-alpha-D-ribose 1-diphosphate (R00966, EC 2.4.2.9). Catalysed by uracil phosphoribosyltransferase: FN3523_0573.
* UMP <=> Uridine. UTP + Uridine <=> UDP + UMP (R00967). Catalysed by uridine kinase: FN3523_0557.
* UMP <=> Uridine. GTP + Uridine <=> GDP + UMP (R00968, EC 2.7.1.48). Catalysed by uridine kinase: FN3523_0557.
* UMP <=> Uridine. ITP + Uridine <=> IDP + UMP (R00970). Catalysed by uridine kinase: FN3523_0557.
* UMP <=> Uridine. dGTP + Uridine <=> dGDP + UMP (R01880). Catalysed by uridine kinase: FN3523_0557.
* UMP <=> Uridine. dTTP + Uridine <=> dTDP + UMP (R02097). Catalysed by uridine kinase: FN3523_0557.
* UMP <=> Uridine. dCTP + Uridine <=> dCDP + UMP (R02327). Catalysed by uridine kinase: FN3523_0557.
* UMP <=> Uridine. dUTP + Uridine <=> dUDP + UMP (R02332). Catalysed by uridine kinase: FN3523_0557.
* Riboflavin <=> FMN. FMN + H2O <=> Riboflavin + Orthophosphate (R00548, EC 3.1.3.2). Catalysed by acid phosphatase (class A): FN3523_0073; lysosomal acid phosphatase: FN3523_0023.
* Thiamin diphosphate <=> Thiamin monophosphate. Thiamin diphosphate + H2O <=> Thiamin monophosphate + Orthophosphate (R00615, EC 3.6.1.-). Catalysed by ribosome biogenesis GTPase / thiamine phosphate phosphatase: FN3523_0516.

The pathway described above: Metabolic pathways - Francisella hispaniensis 3523
KEGG pathway fcn01100
